A KEGG organism pathway
Organism: Dietzia sp. oral taxon 368 (Prokaryotes > Bacteria > Actinomycetota > Dietzia)
The steps and any description are KEGG's general ones. This genome's genes are matched to them by orthology.

## Reaction sequence 1
1. L-Serine <=> O-Acetyl-L-serine. L-Serine + Acetyl-CoA <=> O-Acetyl-L-serine + CoA (R00586, EC 2.3.1.30). Catalysed by serine O-acetyltransferase: C3V38_04755, cysE (C3V38_07315).
2. O-Acetyl-L-serine + Hydrogen sulfide => L-Cysteine. O-Acetyl-L-serine + Hydrogen sulfide <=> L-Cysteine + Acetate (R00897, EC 2.5.1.47). Catalysed by cysteine synthase: cysK (C3V38_07320).

## Reaction sequence 2 (genes listed for only part of it)
1. L-Aspartate => 4-Phospho-L-aspartate. ATP + L-Aspartate <=> ADP + 4-Phospho-L-aspartate (R00480, EC 2.7.2.4). Catalysed by aspartate kinase: C3V38_08190.
2. 4-Phospho-L-aspartate => L-Aspartate 4-semialdehyde. L-Aspartate 4-semialdehyde + Orthophosphate + NADP+ <=> 4-Phospho-L-aspartate + NADPH + H+ (R02291, EC 1.2.1.11). Catalysed by aspartate-semialdehyde dehydrogenase: C3V38_08205.
3. L-Aspartate 4-semialdehyde <=> L-Homoserine. L-Homoserine + NAD+ <=> L-Aspartate 4-semialdehyde + NADH + H+ (R01773, EC 1.1.1.3). Catalysed by homoserine dehydrogenase: C3V38_15580. Alternatively: L-Homoserine + NADP+ <=> L-Aspartate 4-semialdehyde + NADPH + H+ (R01775, EC 1.1.1.3). Catalysed by homoserine dehydrogenase: C3V38_15580.
4. L-Homoserine <=> O-Succinyl-L-homoserine. Succinyl-CoA + L-Homoserine <=> CoA + O-Succinyl-L-homoserine (R01777, EC 2.3.1.46). Catalysed by homoserine O-acetyltransferase/O-succinyltransferase: C3V38_10380.
5. O-Succinyl-L-homoserine => L-Cystathionine. Reaction R03260. No gene is listed for this step.
6. From the product of step 3: L-Homoserine => O-Phospho-L-homoserine. ATP + L-Homoserine <=> ADP + O-Phospho-L-homoserine (R01771, EC 2.7.1.39). Catalysed by homoserine kinase: C3V38_15570.
7. O-Phospho-L-homoserine => L-Cystathionine. Reaction R13363. No gene is listed for this step.
8. L-Cystathionine => L-Homocysteine. L-Cystathionine + H2O <=> L-Homocysteine + Ammonia + Pyruvate (R01286, EC 4.4.1.13). Catalysed by cysteine-S-conjugate beta-lyase: C3V38_09965.
9. L-Homocysteine => L-Methionine. 5-Methyltetrahydrofolate + L-Homocysteine <=> Tetrahydrofolate + L-Methionine (R00946, EC 2.1.1.13). Catalysed by 5-methyltetrahydrofolate--homocysteine methyltransferase: metH (C3V38_13750). Alternatively: 5-Methyltetrahydropteroyltri-L-glutamate + L-Homocysteine <=> Tetrahydropteroyltri-L-glutamate + L-Methionine (R04405, EC 2.1.1.14). Catalysed by 5-methyltetrahydropteroyltriglutamate--homocysteine methyltransferase: C3V38_00240, C3V38_03290.

## Reaction sequence 3 (genes listed for only part of it)
1. L-Methionine => S-Adenosyl-L-methionine. Orthophosphate + Diphosphate + S-Adenosyl-L-methionine <=> ATP + L-Methionine + H2O (R00177, EC 2.5.1.6). Catalysed by S-adenosylmethionine synthetase: C3V38_14185.
2. S-Adenosyl-L-methionine => S-Adenosyl-L-homocysteine. S-Adenosyl-L-methionine + DNA cytosine <=> S-Adenosyl-L-homocysteine + 5-Methylcytosine in DNA (R04858, EC 2.1.1.37). Catalysed by DNA (cytosine-5)-methyltransferase 1: C3V38_08255.
3. S-Adenosyl-L-homocysteine => L-Homocysteine. S-Adenosyl-L-homocysteine + H2O <=> Adenosine + L-Homocysteine (R00192, EC 3.13.2.1). Catalysed by adenosylhomocysteinase: C3V38_10675.
4. L-Serine + L-Homocysteine => L-Cystathionine. Reaction R01290. No gene is listed for this step.

## Further reactions
- S-Adenosylmethioninamine => 5'-Methylthioadenosine. S-Adenosylmethioninamine + Putrescine <=> 5'-Methylthioadenosine + Spermidine (R01920, EC 2.5.1.16). Catalysed by spermidine synthase: C3V38_13075.
- 5'-Methylthioadenosine => 5-Methylthio-D-ribose. 5'-Methylthioadenosine + H2O <=> Adenine + 5-Methylthio-D-ribose (R01401, EC 3.2.2.9). Catalysed by adenosylhomocysteine nucleosidase: C3V38_07160.
- 5'-Methylthioadenosine => S-Methyl-5-thio-D-ribose 1-phosphate. 5'-Methylthioadenosine + Orthophosphate <=> Adenine + S-Methyl-5-thio-D-ribose 1-phosphate (R01402, EC 2.4.2.28). Catalysed by purine-nucleoside/S-methyl-5'-thioadenosine phosphorylase / adenosine deaminase: pgeF (C3V38_12205).
- S-Adenosyl-L-homocysteine => S-Ribosyl-L-homocysteine. S-Adenosyl-L-homocysteine + H2O <=> S-Ribosyl-L-homocysteine + Adenine (R00194, EC 3.2.2.9). Catalysed by adenosylhomocysteine nucleosidase: C3V38_07160.
- Methanethiol => L-Methionine. O-Acetyl-L-homoserine + Methanethiol <=> L-Methionine + Acetate (R00651, EC 2.5.1.49). Catalysed by O-acetylhomoserine (thiol)-lyase: C3V38_10385.
- 5'-Methylthioadenosine => 5'-S-Methyl-5'-thioinosine. 5'-Methylthioadenosine + H2O <=> 5'-S-Methyl-5'-thioinosine + Ammonia (R09660, EC 3.5.4.31). Catalysed by 5-methylthioadenosine/S-adenosylhomocysteine deaminase: C3V38_02910.
- S-Inosyl-L-homocysteine => S-Adenosyl-L-homocysteine. S-Adenosyl-L-homocysteine + H2O <=> S-Inosyl-L-homocysteine + Ammonia (R00193, EC 3.5.4.28). Catalysed by 5-methylthioadenosine/S-adenosylhomocysteine deaminase: C3V38_02910.
- L-Homoserine => O-Acetyl-L-homoserine. Acetyl-CoA + L-Homoserine <=> CoA + O-Acetyl-L-homoserine (R01776, EC 2.3.1.31). Catalysed by homoserine O-acetyltransferase/O-succinyltransferase: C3V38_10380.
- O-Acetyl-L-homoserine => L-Homocysteine. O-Acetyl-L-homoserine + Hydrogen sulfide <=> L-Homocysteine + Acetate (R01287, EC 2.5.1.49). Catalysed by O-acetylhomoserine (thiol)-lyase: C3V38_10385.
- O-Acetyl-L-homoserine => L-Homocysteine. O-Acetyl-L-homoserine + Thiosulfate + Thioredoxin + H+ <=> L-Homocysteine + Sulfite + Thioredoxin disulfide + Acetate (R02026). Catalysed by O-acetylhomoserine (thiol)-lyase: C3V38_10385.
- 2-Oxobutanoate <=> (S)-2-Aminobutanoate. (S)-2-Aminobutanoate + 2-Oxoglutarate <=> 2-Oxobutanoate + L-Glutamate (R10991, EC 2.6.1.42). Catalysed by branched-chain amino acid aminotransferase: C3V38_11935.
- O-Succinyl-L-homoserine => L-Homocysteine. O-Succinyl-L-homoserine + Hydrogen sulfide <=> L-Homocysteine + Succinate (R01288, EC 2.5.1.-). Catalysed by O-succinylhomoserine sulfhydrylase: C3V38_03585.
- L-Cysteine <=> Pyruvate. L-Cysteine + H2O <=> Hydrogen sulfide + Pyruvate + Ammonia (R00782, EC 4.4.1.13). Catalysed by cysteine-S-conjugate beta-lyase: C3V38_09965.
- Mercaptopyruvate => 3-Mercaptolactate. 3-Mercaptolactate + NAD+ <=> Mercaptopyruvate + NADH + H+ (R03104, EC 1.1.1.27). Catalysed by L-lactate dehydrogenase: C3V38_10295.
- Mercaptopyruvate => Pyruvate. Mercaptopyruvate + Thioredoxin <=> Hydrogen sulfide + Pyruvate + Thioredoxin disulfide (R03105, EC 2.8.1.2). Catalysed by thiosulfate/3-mercaptopyruvate sulfurtransferase: C3V38_03740, C3V38_09785.
- L-Cystine => Thiocysteine. L-Cystine + H2O <=> Pyruvate + Ammonia + Thiocysteine (R02408, EC 4.4.1.13). Catalysed by cysteine-S-conjugate beta-lyase: C3V38_09965.
- O-Phospho-L-serine <=> 3-Phosphonooxypyruvate. O-Phospho-L-serine + 2-Oxoglutarate <=> 3-Phosphonooxypyruvate + L-Glutamate (R04173, EC 2.6.1.52). Catalysed by phosphoserine aminotransferase: C3V38_10085.
- 3-Phosphonooxypyruvate <=> 3-Phospho-D-glycerate. 3-Phospho-D-glycerate + NAD+ <=> 3-Phosphonooxypyruvate + NADH + H+ (R01513, EC 1.1.1.95). Catalysed by D-3-phosphoglycerate dehydrogenase / 2-oxoglutarate reductase: C3V38_15285.
- O-Phospho-L-serine => L-Cysteine. O-Phospho-L-serine + Hydrogen sulfide <=> L-Cysteine + Orthophosphate (R07274, EC 2.5.1.47). Catalysed by cysteine synthase: cysK.
- (2R)-3-Sulfolactate <=> 3-Sulfopyruvate. (2R)-3-Sulfolactate + NAD+ <=> 3-Sulfopyruvate + NADH + H+ (R07136, EC 1.1.1.37). Catalysed by malate dehydrogenase: C3V38_11370.

Name of this pathway: Cysteine and methionine metabolism - Dietzia sp. oral taxon 368
KEGG pathway dit00270
Class: Metabolism > Amino acid metabolism

## Modules complete in this genome
- Cysteine biosynthesis, serine => cysteine (M00021)
